1074049.0 (lanl/friendlyNets): Reactions with no subsystem (part 1 of 2)
Organism: Candidatus Burkholderia crenata
220 reactions and 175 genes.

1. FACOAL160(ISO) (rxn05250_c0), EC 6.2.1.3
   fa6 + ATP + CoA -> AMP + fa6coa + PPi  (cytosol)
   Genes: WP_050382896.1

2. [Acyl-carrier-protein] acetyltransferase (rxn05457_c0)
   Myristoyl-ACP + CoA <-> Myristoyl-CoA + ACP  (cytosol)
   Genes: WP_050382943.1 or WP_050381400.1 or WP_050382941.1

3. stearyl-ACP:[acyl-carrier-protein] transferase (rxn05459_c0), EC 2.3.1.3
   Octodecanoyl-ACP + CoA + H+ <-> strcoa + ACP  (cytosol)
   Genes: WP_050382943.1 or WP_050381400.1 or WP_050382941.1

4. acyl-[acyl-carrier-protein] synthetase  (n-C16:1) (rxn08017_c0), EC 6.2.1.20
   hexadecenoate + ATP + ACP -> Hexadecenoyl-ACP + PPi + AMP + 2 H+  (cytosol)
   Genes: WP_004197638.1

5. laurate-[acyl-carrier-protein] ligase (rxn08020_c0), EC 6.2.1.20
   ddca + ATP + ACP -> PPi + AMP + H+ + Dodecanoyl-ACP  (cytosol)
   Genes: WP_004197638.1

6. glycerol-3-phosphate acyltransferase (C12:0) (rxn08546_c0), EC 2.3.1.15
   Glycerol-3-phosphate + Dodecanoyl-ACP -> 1-dodecanoyl-sn-glycerol 3-phosphate + ACP  (cytosol)
   Genes: WP_004197638.1

7. acyl-[acyl-carrier-protein] synthetase  (n-C14:1) (rxn08015_c0), EC 6.2.1.20
   tetradecenoate + ATP + ACP -> PPi + AMP + 2 H+ + Tetradecenoyl-ACP  (cytosol)
   Genes: WP_004197638.1

8. glycerol-3-phosphate acyltransferase (C14:1) (rxn08548_c0), EC 2.3.1.15
   Tetradecenoyl-ACP + 2 H+ + Glycerol-3-phosphate -> 1-tetradec-7-enoyl-sn-glycerol 3-phosphate + ACP  (cytosol)
   Genes: WP_004197638.1

9. biomass (bio1)
   0.00280616 Calomide + 0.00280616 Siroheme + 0.00280616 Spermidine + 0.0250106 core oligosaccharide lipid A + 0.00280616 Ca2+ + 0.0311453 Stearoylcardiolipin (B. subtilis) + 0.00280616 Tetrahydrofolate + 0.00280616 Ubiquinone-8 + 0.00280616 Heme + 0.00280616 Fe2+ + 0.0250106 Peptidoglycan polymer (n subunits) + 0.00280616 Menaquinone 8 + 0.00280616 Riboflavin + 0.00280616 NAD + 40.1102 ATP + 0.219088 L-Glutamate + 0.0908319 UTP + 0.00280616 FMN + 0.00280616 CoA + 0.0311453 phosphatidylethanolamine dioctadecanoyl + 0.0311453 Phosphatidylglycerol dioctadecanoyl + 0.00280616 Sulfate + 0.427934 L-Alanine + DNA replication + 0.00280616 Mn2+ + 0.00280616 Zn2+ + 0.211073 L-Threonine + 0.00280616 10-Formyltetrahydrofolate + 0.00280616 Pyridoxal phosphate + 0.00280616 BIOT + 0.00280616 ACP + 0.246697 L-Arginine + 0.00280616 S-Adenosyl-L-methionine + 0.0157642 TTP + Protein biosynthesis + 0.135407 GTP + 0.375389 L-Leucine + 0.00280616 GSH + 0.00280616 Co2+ + 0.00280616 Cu2+ + 0.200831 L-Aspartate + 0.184355 L-Proline + 0.0841036 CTP + 0.00280616 2-Demethylmenaquinone 8 + 0.241799 L-Isoleucine + 0.219088 L-Glutamine + 0.00280616 NADP + 0.00280616 5-Methyltetrahydrofolate + 0.50987 Glycine + 0.154519 L-Phenylalanine + RNA transcription + 0.00280616 Putrescine + 0.0162769 dCTP + 0.200831 L-Asparagine + 0.127801 L-Methionine + 0.00280616 UDP-N-acetylglucosamine + 0.0157642 dATP + 0.00280616 Cl- + 0.352233 L-Valine + 0.0250106 Bactoprenyl diphosphate + 0.120677 L-Tyrosine + 0.0472019 L-Tryptophan + 0.0162769 dGTP + 0.00280616 fe3 + 0.0761465 L-Cysteine + 0.00280616 TPP + 0.0792636 L-Histidine + 35.5403 H2O + 0.00280616 FAD + 0.179456 L-Serine + 0.00280616 K+ + 0.285438 L-Lysine + 0.00280616 Mg -> Biomass + 0.00280616 Dimethylbenzimidazole + 0.00280616 Cobinamide + 0.00280616 apo-ACP + 40 ADP + 40 H+ + 0.4846 PPi + 39.9972 Phosphate + 0.0250106 Peptidoglycan polymer (n-1 subunits)  (cytosol)

10. Peptidoglycan subunit synthesis (rxn10199_c0)
   Peptidoglycan polymer (n-1 subunits) + Undecaprenyl-diphospho-N-acetylmuramoyl--N-acetylglucosamine-L-ala-D-glu-meso-2-6-diaminopimeloyl-D-ala-D-ala <-> Bactoprenyl diphosphate + Peptidoglycan polymer (n subunits)  (cytosol)
   Genes: WP_050381248.1

11. DNA replication (rxn13783_c0)
   -> DNA replication  (cytosol)
   Genes: (WP_050382450.1 and (WP_050382547.1 or WP_082191918.1) and WP_050381987.1 and WP_082191848.1 and WP_050380744.1 and WP_050381711.1 and WP_050381129.1 and WP_082191797.1 and WP_050381574.1 and WP_050380750.1 and WP_050382136.1 and WP_050381413.1 and WP_082191896.1) or WP_050381703.1 or WP_050380962.1 or WP_050380615.1

12. aminopeptidase (rxn12637_c0), EC 3.4.13.18
   gly-asp-L + H2O <-> L-Aspartate + Glycine  (cytosol)
   Genes: WP_050381802.1 or WP_050381702.1 or WP_050381281.1 or WP_050381471.1

13. Gly-Phe aminopeptidase (rxn12846_c0), EC 3.4.11.2
   Gly-Phe + H2O <-> L-Phenylalanine + Glycine  (cytosol)
   Genes: WP_050381802.1 or WP_050381702.1 or WP_050381281.1 or WP_050381471.1

14. aminopeptidase (rxn12641_c0), EC 3.4.13.18
   L-alanylglycine + H2O <-> L-Alanine + Glycine  (cytosol)
   Genes: WP_050381802.1 or WP_050381702.1 or WP_050381281.1 or WP_050381471.1

15. Gly-Try aminopeptidase (rxn12847_c0), EC 3.4.11.2
   Gly-Tyr + H2O <-> L-Tyrosine + Glycine  (cytosol)
   Genes: WP_050381802.1 or WP_050381702.1 or WP_050381281.1 or WP_050381471.1

16. aminopeptidase (rxn12646_c0), EC 3.4.13.18
   Gly-Gln + H2O <-> Glycine + L-Glutamine  (cytosol)
   Genes: WP_050381802.1 or WP_050381702.1 or WP_050381281.1 or WP_050381471.1

17. Gly-Cys aminopeptidase (rxn12844_c0), EC 3.4.11.2
   Gly-Cys + H2O <-> Glycine + L-Cysteine  (cytosol)
   Genes: WP_050381802.1 or WP_050381702.1 or WP_050381281.1 or WP_050381471.1

18. methionyl aminopeptidase (rxn12634_c0)
   gly-glu-L + H2O <-> L-Glutamate + Glycine  (cytosol)
   Genes: WP_050381802.1 or WP_050381702.1 or WP_050381281.1 or WP_050381471.1

19. 10-Formyltetrahydrofolate:L-glutamate ligase (ADP-forming) (rxn01210_c0), EC 6.3.2.12, 6.3.2.17
   10-Formyltetrahydrofolate + ATP + L-Glutamate -> 10-Formyl-THF-L-glutamate + ADP + Phosphate + H+  (cytosol)
   Genes: WP_050381322.1 and WP_050381322.1

20. methionyl aminopeptidase (rxn12640_c0)
   ala-L-glu-L + H2O <-> L-Glutamate + L-Alanine  (cytosol)
   Genes: WP_050381802.1 or WP_050381702.1 or WP_050381281.1 or WP_050381471.1

21. methionyl aminopeptidase (rxn12644_c0)
   ala-L-Thr-L + H2O <-> L-Threonine + L-Alanine  (cytosol)
   Genes: WP_050381802.1 or WP_050381702.1 or WP_050381281.1 or WP_050381471.1

22. aminopeptidase (rxn12639_c0), EC 3.4.13.18
   Ala-Gln + H2O <-> L-Alanine + L-Glutamine  (cytosol)
   Genes: WP_050381802.1 or WP_050381702.1 or WP_050381281.1 or WP_050381471.1

23. aminopeptidase (rxn12633_c0), EC 3.4.13.18
   ala-L-asp-L + H2O <-> L-Alanine + L-Aspartate  (cytosol)
   Genes: WP_050381802.1 or WP_050381702.1 or WP_050381281.1 or WP_050381471.1

24. aminopeptidase (rxn12642_c0), EC 3.4.13.18
   Ala-His + H2O <-> L-Alanine + L-Histidine  (cytosol)
   Genes: WP_050381802.1 or WP_050381702.1 or WP_050381281.1 or WP_050381471.1

25. methionyl aminopeptidase (rxn12636_c0)
   met-L-ala-L + H2O + H+ <-> L-Alanine + L-Methionine  (cytosol)
   Genes: WP_050381802.1 or WP_050381702.1 or WP_050381281.1 or WP_050381471.1

26. aminopeptidase (rxn12635_c0), EC 3.4.13.18
   Gly-Met + H2O <-> Glycine + L-Methionine  (cytosol)
   Genes: WP_050381802.1 or WP_050381702.1 or WP_050381281.1 or WP_050381471.1

27. Gly-Leu aminopeptidase (rxn12845_c0), EC 3.4.11.2
   Gly-Leu + H2O <-> Glycine + L-Leucine  (cytosol)
   Genes: WP_050381802.1 or WP_050381702.1 or WP_050381281.1 or WP_050381471.1

28. methionyl aminopeptidase (rxn12645_c0)
   gly-asn-L + H2O <-> L-Asparagine + Glycine  (cytosol)
   Genes: WP_050381802.1 or WP_050381702.1 or WP_050381281.1 or WP_050381471.1

29. Sulfate adenyltransferase (rxn09240_c0)
   GTP + Sulfate + H2O + ATP -> GDP + APS + Phosphate + PPi + H+  (cytosol)
   Genes: WP_050381697.1 and WP_050381706.1

30. AMP,sulfite:thioredoxin-disulfide oxidoreductase(adenosine-5'-phosphosulfate-forming) (rxn05256_c0), EC 1.8.4.10
   APS + trdrd -> AMP + H+ + Sulfite + trdox  (cytosol)
   Genes: WP_050381696.1

31. phosphoadenylyl-sulfate reductase (glutaredoxin) (rxn09069_c0), EC 1.8.4.8
   3-phosphoadenylylsulfate + glutaredoxin (reduced) <-> Adenosine 3-5-bisphosphate + H+ + Sulfite + glutaredoxin (oxidized)  (cytosol)
   Genes: WP_050380323.1

32. Adenosine 3',5'-bisphosphate 3'-phosphohydrolase (rxn00137_c0), EC 3.1.3.7
   H2O + Adenosine 3-5-bisphosphate -> Phosphate + AMP  (cytosol)

33. ribonucleoside-diphosphate reductase (UDP) (glutaredoxin) (rxn09234_c0)
   glutaredoxin (reduced) + UDP <-> glutaredoxin (oxidized) + H2O + dUDP  (cytosol)
   Genes: WP_050380323.1

34. ribonucleoside-diphosphate reductase (GDP) (glutaredoxin) (rxn09232_c0)
   GDP + glutaredoxin (reduced) <-> H2O + dGDP + glutaredoxin (oxidized)  (cytosol)
   Genes: WP_050380323.1

35. peptide-methionine:thioredoxin-disulfide S-oxidoreductase (rxn07438_c0), EC 1.8.4.12
   Peptide-L-methionine + H2O + trdox <-> Peptide-L-methionine (R)-S-oxide + trdrd  (cytosol)
   Genes: WP_050381524.1

36. hydrogen peroxide reductase (thioredoxin) (rxn09296_c0), EC 1.11.1.-
   H2O2 + trdrd -> 2 H2O + trdox  (cytosol)
   Genes: WP_050380646.1

37. succinate dehyrdogenase (rxn10126_c0)
   FADH2 + Ubiquinone-8 -> FAD + Ubiquinol-8 + H+  (cytosol)
   Genes: WP_050382685.1 or WP_050382687.1

38. 1-tetradecanoyl-sn-glycerol 3-phosphate O-acyltransferase (n-C14:0) (rxn08084_c0), EC 2.3.1.51
   1-tetradecanoyl-sn-glycerol 3-phosphate + H+ + Myristoyl-ACP -> 1,2-ditetradecanoyl-sn-glycerol 3-phosphate + ACP  (cytosol)
   Genes: WP_082191885.1 or WP_082191886.1

39. CDP-diacylglycerol synthetase (n-C14:0) (rxn08307_c0), EC 2.7.7.41
   CTP + 1,2-ditetradecanoyl-sn-glycerol 3-phosphate -> PPi + H+ + CDP-1,2-ditetradecanoylglycerol  (cytosol)
   Genes: WP_050380706.1

40. Phosphatidylserine syntase (n-C14:0) (rxn09206_c0), EC 2.7.8.8
   CDP-1,2-ditetradecanoylglycerol + L-Serine -> phosphatidylserine ditetradecanoyl + CMP + 2 H+  (cytosol)
   Genes: WP_050381562.1

41. Phosphatidylserine decarboxylase (n-C14:0) (rxn09198_c0), EC 4.1.1.65
   2 H+ + phosphatidylserine ditetradecanoyl -> phosphatidylethanolamine ditetradecanoyl + CO2  (cytosol)
   Genes: WP_050381563.1

42. Phosphatidylglycerol synthase (n-C14:0) (rxn09109_c0), EC 2.7.8.5
   Glycerol-3-phosphate + CDP-1,2-ditetradecanoylglycerol <-> CMP + Phosphatidylglycerophosphate ditetradecanoyl  (cytosol)
   Genes: WP_050382512.1

43. phosphatidylglycerol phosphate phosphatase (n-C14:0) (rxn09102_c0), EC 3.1.3.27
   Phosphatidylglycerophosphate ditetradecanoyl + H2O -> Phosphatidylglycerol ditetradecanoyl + Phosphate + H+  (cytosol)
   Genes: WP_050382222.1

44. isohexadecanoyl-phosphatidate cytidylyltransferase (rxn10225_c0), EC 2.7.7.41
   1,2-diisohexadecanoyl-sn-glycerol 3-phosphate + CTP -> PPi + H+ + CDP-1,2-diisohexadecanoylglycerol  (cytosol)
   Genes: WP_050380706.1

45. isohexadecanoyl-CDPdiacylglycerol-serine O-phosphatidyltransferase (rxn10231_c0), EC 2.7.8.8
   CDP-1,2-diisohexadecanoylglycerol + L-Serine -> Diisohexadecanoylphosphatidylserine + CMP + 2 H+  (cytosol)
   Genes: WP_050381562.1

46. isohexadecanoyl-phosphatidylserine decarboxylase (rxn10237_c0), EC 4.1.1.65
   2 H+ + Diisohexadecanoylphosphatidylserine -> Diisohexadecanoylphosphatidylethanolamine + CO2  (cytosol)
   Genes: WP_050381563.1

47. isohexadecanoyl-CDPdiacylglycerol:sn-glycerol-3-phosphate 3-phosphatidyltransferase (rxn10264_c0), EC 2.7.8.5
   Glycerol-3-phosphate + CDP-1,2-diisohexadecanoylglycerol <-> CMP + Diisohexadecanoylphosphatidylglycerophosphate  (cytosol)
   Genes: WP_050382512.1

48. isohexadecanoyl-Phosphatidylglycerophosphate phosphohydrolase (rxn10270_c0), EC 3.1.3.27
   Diisohexadecanoylphosphatidylglycerophosphate + H2O -> Diisohexadecanoylphosphatidylglycerol + Phosphate + H+  (cytosol)
   Genes: WP_050382222.1

49. P1,P5-bis(5'-adenosyl)pentaphosphate nucleotidohydrolase (ATP-forming) (rxn08137_c0), EC 3.6.1.61
   Bis(5'-adenosyl) pentaphosphate + H2O <-> ATP + ADP  (cytosol)
   Genes: WP_050382919.1

50. Methyltransferase (rxn11944_c0), EC 2.1.1.-
   S-Adenosyl-L-methionine + Tetrahydropteroyltri-L-glutamate -> S-Adenosyl-homocysteine + 5-Methyltetrahydropteroyltri-L-glutamate + H+  (cytosol)
   Genes: WP_050381233.1

51. CDP-diacylglycerol synthetase (n-C14:1) (rxn08308_c0), EC 2.7.7.41
   1,2-ditetradec-7-enoyl-sn-glycerol 3-phosphate + CTP -> CDP-1,2-ditetradec-7-enoylglycerol + PPi + H+  (cytosol)
   Genes: WP_050380706.1

52. Phosphatidylglycerol synthase (n-C14:1) (rxn09110_c0), EC 2.7.8.5
   Glycerol-3-phosphate + CDP-1,2-ditetradec-7-enoylglycerol <-> CMP + Phosphatidylglycerophosphate ditetradec-7-enoyl  (cytosol)
   Genes: WP_050382512.1

53. phosphatidylglycerol phosphate phosphatase (n-C14:1) (rxn09103_c0), EC 3.1.3.27
   Phosphatidylglycerophosphate ditetradec-7-enoyl + H2O -> Phosphatidylglycerol ditetradec-7-enoyl + Phosphate + H+  (cytosol)
   Genes: WP_050382222.1

54. Phosphatidylserine syntase (n-C14:1) (rxn09207_c0), EC 2.7.8.8
   L-Serine + CDP-1,2-ditetradec-7-enoylglycerol -> CMP + 2 H+ + phosphatidylserine ditetradec-7-enoyl  (cytosol)
   Genes: WP_050381562.1

55. Phosphatidylserine decarboxylase (n-C14:1) (rxn09199_c0), EC 4.1.1.65
   phosphatidylserine ditetradec-7-enoyl + 2 H+ -> phosphatidylethanolamine ditetradec-7-enoyl + CO2  (cytosol)
   Genes: WP_050381563.1

56. 5-methyl-3-hydroxy-hexanoyl-ACP hydro-lyase (rxn05386_c0), EC 4.2.1.0
   5-methyl-3-hydroxy-hexanoyl-ACP <-> 5-methyl-trans-hex-2-enoyl-ACP + H2O  (cytosol)
   Genes: WP_050380721.1

57. 7-methyl-3-hydroxy-octanoyl-ACP hydro-lyase (rxn05390_c0), EC 4.2.1.0
   7-methyl-3-hydroxy-octanoyl-ACP <-> 7-methyl-trans-oct-2-enoyl-ACP + H2O  (cytosol)
   Genes: WP_050380721.1

58. ATP:L-selenomethione S-adenosyltransferase (rxn03264_c0), EC 2.5.1.6
   Selenomethionine + H2O + ATP -> Se-Adenosylselenomethionine + Phosphate + PPi + H+  (cytosol)
   Genes: WP_050380210.1

59. NAD kinase (dTTP) (rxn10060_c0), EC 2.7.1.23
   TTP + NAD -> dTDP + NADP + H+  (cytosol)
   Genes: WP_050381344.1

60. palmitoyl-lipoteichoic acid synthesis (n=24), linked, N-acetylglucosamine substituted (rxn10307_c0), EC 2.7.8.-
   Palmitoyllipoteichoic acid (n=24), linked, unsubstituted + 24 UDP-N-acetylglucosamine <-> Palmitoyllipoteichoic acid (n=24), linked, N-acetyl-D-glucosamine + 24 UDP  (cytosol)
   Genes: WP_050380348.1 or WP_050381834.1

61. methionyl aminopeptidase (rxn12638_c0)
   gly-pro-L + H2O -> L-Proline + Glycine  (cytosol)
   Genes: WP_050381802.1 or WP_050381702.1 or WP_050381281.1 or WP_050381471.1

62. proline oxidase (rxn13741_c0), EC 1.5.1.2
   L-Proline + Ubiquinone-8 -> H+ + 1-Pyrroline-5-carboxylate + Ubiquinol-8  (cytosol)
   Genes: WP_050381710.1

63. FACOAL150(anteiso) (rxn05248_c0), EC 6.2.1.3
   fa4 + ATP + CoA -> fa4coa + PPi + AMP  (cytosol)
   Genes: WP_050382896.1

64. isotetradecanoyl-phosphatidate cytidylyltransferase (rxn10222_c0), EC 2.7.7.41
   1,2-diisotetradecanoyl-sn-glycerol 3-phosphate + CTP -> PPi + H+ + CDP-1,2-diisotetradecanoylglycerol  (cytosol)
   Genes: WP_050380706.1

65. isotetradecanoyl-CDPdiacylglycerol-serine O-phosphatidyltransferase (rxn10228_c0), EC 2.7.8.8
   CDP-1,2-diisotetradecanoylglycerol + L-Serine -> Diisotetradecanoylphosphatidylserine + CMP + 2 H+  (cytosol)
   Genes: WP_050381562.1

66. isotetradecanoyl-phosphatidylserine decarboxylase (rxn10234_c0), EC 4.1.1.65
   2 H+ + Diisotetradecanoylphosphatidylserine -> Diisotetradecanoylphosphatidylethanolamine + CO2  (cytosol)
   Genes: WP_050381563.1

67. isotetradecanoyl-CDPdiacylglycerol:sn-glycerol-3-phosphate 3-phosphatidyltransferase (rxn10261_c0), EC 2.7.8.5
   Glycerol-3-phosphate + CDP-1,2-diisotetradecanoylglycerol <-> CMP + Diisotetradecanoylphosphatidylglycerophosphate  (cytosol)
   Genes: WP_050382512.1

68. isotetradecanoyl-Phosphatidylglycerophosphate phosphohydrolase (rxn10267_c0), EC 3.1.3.27
   Diisotetradecanoylphosphatidylglycerophosphate + H2O -> Diisotetradecanoylphosphatidylglycerol + Phosphate + H+  (cytosol)
   Genes: WP_050382222.1

69. anteisopentadecanoyl-lipoteichoic acid synthesis (n=24), linked, N-acetylglucosamine substituted (rxn10314_c0), EC 2.7.8.-
   Anteisopentadecanoyllipoteichoic acid (n=24), linked, unsubstituted + 24 UDP-N-acetylglucosamine <-> Anteisopentadecanoyllipoteichoic acid (n=24), linked, N-acetyl-D-glucosamine + 24 UDP  (cytosol)
   Genes: WP_050380348.1 or WP_050381834.1

70. Undecaprenyl-diphospho-N-acetylmuramoyl-(N-acetylglucosamine)- (rxn03406_c0), EC 6.3.1.2
   Undecaprenyl-diphospho-N-acetylmuramoyl-(N-acetylglucosamine)-L-alanyl-D-glutamyl-L-lysyl-D-alanyl-D-alanine + ATP + NH3 -> Undecaprenyl-diphospho-N-acetylmuramoyl-(N-acetylglucosamine)-L-alanyl-D-glutaminyl-L-lysyl-D-alanyl-D-alanine + ADP + Phosphate + H+  (cytosol)
   Genes: WP_050380861.1

71. 11-methyl-3-hydroxy-dodecanoyl-ACP hydro-lyase (rxn05398_c0), EC 4.2.1.0
   11-methyl-3-hydroxy-dodecanoyl-ACP <-> 11-methyl-trans-dodec-2-enoyl-ACP + H2O  (cytosol)
   Genes: WP_050380721.1

72. guanylate kinase (GMP:dATP) (rxn09562_c0)
   dATP + H+ + GMP <-> dADP + GDP  (cytosol)
   Genes: WP_050380539.1

73. RNA transcription (rxn13784_c0)
   -> RNA transcription  (cytosol)
   Genes: (WP_050381488.1 or WP_050381487.1) and WP_050382452.1 and WP_050380961.1 and WP_050382040.1 and (WP_050381488.1 or WP_050381487.1) and WP_050381856.1 and WP_050381513.1

74. 3-hydroxyacyl-[acyl-carrier-protein] dehydratase (n-C12:1) (rxn07976_c0), EC 4.2.1.61
   (R)-3-hydroxy-cis-dodec-5-enoyl-[acyl-carrier protein] <-> trans-3-cis-5-dodecenoyl-[acyl-carrier protein] + H2O  (cytosol)
   Genes: WP_050380721.1

75. Ferrocytochrome-c:oxygen oxidoreductase (rxn00058_c0), EC 1.7.2.1, 1.9.3.1
   4 Cytochrome c2+ + O2 + 4 H+ -> 4 Cytochrome c3+ + 2 H2O  (cytosol)
   Genes: WP_050381466.1 or WP_050381469.1

76. CDP-diacylglycerol synthetase (n-C12:0) (rxn08306_c0), EC 2.7.7.41
   1,2-didodecanoyl-sn-glycerol 3-phosphate + CTP -> CDP-1,2-didodecanoylglycerol + PPi + H+  (cytosol)
   Genes: WP_050380706.1

77. Phosphatidylserine syntase (n-C12:0) (rxn09205_c0), EC 2.7.8.8
   L-Serine + CDP-1,2-didodecanoylglycerol -> CMP + 2 H+ + phosphatidylserine didodecanoyl  (cytosol)
   Genes: WP_050381562.1

78. Phosphatidylserine decarboxylase (n-C12:0) (rxn09197_c0), EC 4.1.1.65
   phosphatidylserine didodecanoyl + 2 H+ -> phosphatidylethanolamine didodecanoyl + CO2  (cytosol)
   Genes: WP_050381563.1

79. Phosphatidylglycerol synthase (n-C12:0) (rxn09108_c0), EC 2.7.8.5
   Glycerol-3-phosphate + CDP-1,2-didodecanoylglycerol <-> CMP + Phosphatidylglycerophosphate didodecanoyl  (cytosol)
   Genes: WP_050382512.1

80. phosphatidylglycerol phosphate phosphatase (n-C14:0) (rxn09101_c0), EC 3.1.3.27
   Phosphatidylglycerophosphate didodecanoyl + H2O -> Phosphatidylglycerol didodecanoyl + Phosphate + H+  (cytosol)
   Genes: WP_050382222.1

81. 14-methyl-3-hydroxy-hexa-decanoyl-ACP hydro-lyase (rxn05381_c0), EC 4.2.1.0
   14-methyl-3-hydroxy-hexa-decanoyl-ACP <-> 14-methyl-trans-hexa-dec-2-enoyl-ACP + H2O  (cytosol)
   Genes: WP_050380721.1

82. aldehyde dehydrogenase (aminoacetaldehyde, NAD) (rxn05735_c0)
   Aminoacetaldehyde + H2O + NAD -> NADH + Glycine + 2 H+  (cytosol)
   Genes: WP_050383011.1

83. aminopeptidase (rxn12643_c0), EC 3.4.13.18
   Ala-Leu + H2O -> L-Alanine + L-Leucine  (cytosol)
   Genes: WP_050381802.1 or WP_050381702.1 or WP_050381281.1 or WP_050381471.1

84. 15-methyl-3-hydroxy-hexa-decanoyl-ACP hydro-lyase (rxn05406_c0), EC 4.2.1.0
   15-methyl-3-hydroxy-hexa-decanoyl-ACP <-> 15-methyl-trans-hexa-dec-2-enoyl-ACP + H2O  (cytosol)
   Genes: WP_050380721.1

85. FACOAL170(anteiso) (rxn05251_c0), EC 6.2.1.3
   fa12 + ATP + CoA -> fa12coa + PPi + AMP  (cytosol)
   Genes: WP_050382896.1

86. Protein biosynthesis (rxn13782_c0)
   -> Protein biosynthesis  (cytosol)
   Genes: WP_050381750.1 or WP_050381669.1 or WP_050381483.1 or WP_050381486.1 or (WP_050381947.1 and WP_050382249.1 and WP_050381093.1 and WP_050380141.1 and WP_050381657.1 and WP_050381752.1 and WP_050381485.1 and WP_050380825.1 and WP_050382659.1 and WP_050382047.1 and WP_050382049.1 and WP_050380699.1 and WP_050382211.1 and WP_050382052.1 and WP_050380668.1 and WP_050380676.1 and WP_050382043.1 and WP_050382891.1 and WP_050381616.1 and WP_050380818.1 and WP_050381396.1 and WP_050380666.1 and WP_050380823.1 and WP_031361584.1 and WP_050381437.1 and WP_050382893.1 and WP_050380851.1 and WP_050381070.1 and WP_050381602.1 and WP_050382647.1 and WP_050382055.1 and WP_050381436.1 and WP_050382458.1 and WP_050381656.1 and WP_050382269.1 and WP_050380828.1 and WP_050381438.1 and WP_050382053.1 and WP_050382287.1 and WP_050382046.1 and WP_050382073.1 and WP_050380831.1 and WP_050381131.1 and WP_006478046.1 and WP_050380123.1 and WP_050380819.1 and WP_050380776.1 and WP_050382235.1 and WP_050380816.1 and WP_031361027.1 and WP_050381484.1 and WP_050382050.1 and WP_082191746.1 and WP_050382051.1 and WP_050381659.1 and WP_050382044.1 and WP_050380847.1 and WP_050380672.1 and WP_050381461.1 and WP_050382048.1 and WP_050380127.1 and WP_050382041.1 and WP_050381242.1 and WP_050380378.1 and WP_031359861.1 and WP_035935550.1 and WP_050380670.1 and WP_050382042.1 and WP_050380821.1 and WP_050382751.1 and WP_047845339.1 and WP_050382663.1 and WP_050382054.1)

87. polyphosphate kinase (rxn09176_c0), EC 2.7.4.1
   ATP + Phosphate <-> ADP + PPi  (cytosol)
   Genes: WP_050382100.1

88. dTDP-6-deoxy-L-mannose:NADP+ 4-oxidoreductase (rxn03269_c0), EC 1.1.1.133
   GDP-L-rhamnose + NADP <-> GDP-4-oxo-L-rhamnose + NADPH + H+  (cytosol)
   Genes: WP_050381625.1

89. CDP-diacylglycerol synthetase (n-C16:1) (rxn08310_c0), EC 2.7.7.41
   1,2-dihexadec-9-enoyl-sn-glycerol 3-phosphate + CTP -> PPi + H+ + CDP-1,2-dihexadec-9-enoylglycerol  (cytosol)
   Genes: WP_050380706.1

90. Phosphatidylserine syntase (n-C16:1) (rxn09209_c0), EC 2.7.8.8
   CDP-1,2-dihexadec-9-enoylglycerol + L-Serine -> phosphatidylserine dihexadec-9-enoyl + CMP + 2 H+  (cytosol)
   Genes: WP_050381562.1

91. Phosphatidylserine decarboxylase (n-C16:1) (rxn09201_c0), EC 4.1.1.65
   2 H+ + phosphatidylserine dihexadec-9-enoyl -> phosphatidylethanolamine dihexadec-9enoyl + CO2  (cytosol)
   Genes: WP_050381563.1

92. Phosphatidylglycerol synthase (n-C16:1) (rxn09112_c0), EC 2.7.8.5
   Glycerol-3-phosphate + CDP-1,2-dihexadec-9-enoylglycerol <-> CMP + Phosphatidylglycerophosphate dihexadec-9-enoyl  (cytosol)
   Genes: WP_050382512.1

93. phosphatidylglycerol phosphate phosphatase (n-C16:1) (rxn09105_c0), EC 3.1.3.27
   Phosphatidylglycerophosphate dihexadec-9-enoyl + H2O -> Phosphatidylglycerol dihexadec-9-enoyl + Phosphate + H+  (cytosol)
   Genes: WP_050382222.1

94. anteisopentadecanoyl-phosphatidate cytidylyltransferase (rxn10224_c0), EC 2.7.7.41
   1,2-dianteisopentadecanoyl-sn-glycerol 3-phosphate + CTP -> PPi + H+ + CDP-1,2-dianteisopentadecanoylglycerol  (cytosol)
   Genes: WP_050380706.1

95. anteisopentadecanoyl-CDPdiacylglycerol-serine O-phosphatidyltransferase (rxn10230_c0), EC 2.7.8.8
   CDP-1,2-dianteisopentadecanoylglycerol + L-Serine -> Dianteisopentadecanoylphosphatidylserine + CMP + 2 H+  (cytosol)
   Genes: WP_050381562.1

96. anteisopentadecanoyl-phosphatidylserine decarboxylase (rxn10236_c0), EC 4.1.1.65
   2 H+ + Dianteisopentadecanoylphosphatidylserine -> Dianteisopentadecanoylphosphatidylethanolamine + CO2  (cytosol)
   Genes: WP_050381563.1

97. anteisopentadecanoyl-CDPdiacylglycerol:sn-glycerol-3-phosphate 3-phosphatidyltransferase (rxn10263_c0), EC 2.7.8.5
   Glycerol-3-phosphate + CDP-1,2-dianteisopentadecanoylglycerol <-> Dianteisopentadecanoylphosphatidylglycerophosphate + CMP  (cytosol)
   Genes: WP_050382512.1

98. anteisopentadecanoyl-Phosphatidylglycerophosphate phosphohydrolase (rxn10269_c0), EC 3.1.3.27
   H2O + Dianteisopentadecanoylphosphatidylglycerophosphate -> Dianteisopentadecanoylphosphatidylglycerol + Phosphate + H+  (cytosol)
   Genes: WP_050382222.1

99. N-Acetyl-D-glucosamine(anhydrous)N-Acetylmuramyl-tripeptide amidase (rxn08073_c0)
   N-Acetyl-D-glucosamine(anhydrous)N-Acetylmuramyl-tripeptide + H2O <-> L-alanine-D-glutamate-meso-2,6-diaminoheptanedioate + N-Acetyl-D-glucosamine(anhydrous)N-Acetylmuramic acid  (cytosol)
   Genes: WP_050382036.1 or WP_050382436.1 or WP_050382036.1

100. anhydrous-N-Acetylmuramyl-tripeptide amidase (rxn08123_c0)
   1,6-anhydrous-N-Acetylmuramyl-tripeptide + H2O <-> 1,6-anhydrous-N-Acetylmuramate + L-alanine-D-glutamate-meso-2,6-diaminoheptanedioate  (cytosol)
   Genes: WP_050382036.1 or WP_050382436.1 or WP_050382036.1

101. anhydrous-N-Acetylmuramyl-tetrapeptide amidase (rxn08124_c0)
   1,6-anhydrous-N-Acetylmuramyl-tetrapeptide + H2O <-> L-alanine-D-glutamate-meso-2,6-diaminoheptanedioate-D-alanine + 1,6-anhydrous-N-Acetylmuramate  (cytosol)
   Genes: WP_050382036.1 or WP_050382436.1 or WP_050382036.1

102. N-Acetyl-D-glucosamine(anhydrous)N-Acetylmuramyl-tetrapeptide amidase (rxn08076_c0)
   N-Acetyl-D-glucosamine(anhydrous)N-Acetylmuramyl-tetrapeptide + H2O <-> L-alanine-D-glutamate-meso-2,6-diaminoheptanedioate-D-alanine + N-Acetyl-D-glucosamine(anhydrous)N-Acetylmuramic acid  (cytosol)
   Genes: WP_050382036.1 or WP_050382436.1 or WP_050382036.1